SRR9205575.asm1 (Gibbons-Lab/2021_microbiome_course_data): Inorganic Ion Transport and Metabolism
Organism: an organism or community that the file does not name
57 reactions and 52 genes.
The model file names no subsystems; reactions are grouped by the subsystem or pathway that their identifiers have in BiGG, VMH, KEGG or MetaCyc, so a group may be only a fragment of its pathway.

- Calcium [cytosol] + Sodium [periplasm] <-> Calcium [periplasm] + Sodium [cytosol]. Calcium / sodium antiporter (1:1), encoded by k141_92_11.
- Hydrogen cyanide + Thiosulfate -> H+ + Sulfite + Thiocyanate in the periplasm. Cyanide sulfurtransferase (periplasmic) (EC 2.8.1.1), encoded by k141_44_2.
- 2-3-dihydroxybenzoylserine trimer-Fe-III [extracellular space] + H+ [periplasm] -> 2-3-dihydroxybenzoylserine trimer-Fe-III [periplasm] + H+ [cytosol]. 23dhbsz3  Fe III import, encoded by k141_9_35.
- ATP [cytosol] + 2-3-dihydroxybenzoylserine trimer-Fe-III [periplasm] + H2O [cytosol] -> ADP [cytosol] + 2-3-dihydroxybenzoylserine trimer-Fe-III [cytosol] + H+ [cytosol] + Phosphate [cytosol]. 23dhbsz3 Fe III transport via ABC system periplasm, encoded by k141_22_8 and k141_71_118.
- FADH2 + 2 2-3-dihydroxybenzoylserine trimer-Fe-III -> 2 2-3-dihydroxybenzoylserine trimer + FAD + 2 Fe2+ + 4 H+ in the cytosol. Fe3dhbzs3 Fe III reduction and offloading, no gene assigned.
- 2-3-dihydroxybenzoylserine trimer + H2O -> 2-3-dihydroxybenzoylserine dimer + 2,3-dihydroxybenzoylserine + H+ in the cytosol. 23DHBS polymer hydrolase, no gene assigned.
- 2-3-dihydroxybenzoylserine dimer + H2O -> 2 2,3-dihydroxybenzoylserine + H+ in the cytosol. 23DHBS polymer hydrolase, no gene assigned.
- ATP [cytosol] + Fe2+ [periplasm] + H2O [cytosol] -> ADP [cytosol] + Fe2+ [cytosol] + H+ [cytosol] + Phosphate [cytosol]. Iron (II) transport via ABC system (periplasm), encoded by k141_30_38 or (k141_15_53 and k141_71_118).
- Fe2+ [periplasm] + H+ [periplasm] -> Fe2+ [cytosol] + H+ [cytosol]. Iron (II) transport in via proton symport (periplasm), encoded by k141_68_38.
- Fe2+ [periplasm] -> Fe2+ [cytosol]. Iron (+2) transport in via permease (no H+), encoded by k141_80_8.
- ATP [cytosol] + Fe(III)dicitrate [periplasm] + H2O [cytosol] -> ADP [cytosol] + 2 Citrate [cytosol] + Iron (Fe3+) [cytosol] + H+ [cytosol] + Phosphate [cytosol]. Iron transport from ferric-dicitrate via ABC system (periplasm), encoded by k141_22_7 or (k141_22_8 and k141_65_5) or (k141_22_8 and k141_71_118).
- ATP [cytosol] + Fe-enterobactin [periplasm] + H2O [cytosol] -> ADP [cytosol] + Fe-enterobactin [cytosol] + H+ [cytosol] + Phosphate [cytosol]. Fe-enterobactin transport via ABC system (periplasm) (EC 3.6.3.34), encoded by k141_22_8 and k141_71_118.
- FADH2 + 2 Fe-enterobactin -> 2 Enterochelin + FAD + 2 Fe2+ + 2 H+ in the cytosol. Fe-enterobactin reduction (Fe(III)-unloading), no gene assigned.
- Enterochelin [periplasm] + H+ [periplasm] -> Enterochelin [extracellular space] + H+ [cytosol]. Enterochelin transport (secretion periplasm), no gene assigned.
- 4 Fe2+ + 4 H+ + O2 -> 4 Iron (Fe3+) + 2 H2O in the periplasm. Ferroxidase (EC 1.16.3.1), no gene assigned.
- ATP [cytosol] + Iron (Fe3+) [periplasm] + H2O [cytosol] -> ADP [cytosol] + Iron (Fe3+) [cytosol] + H+ [cytosol] + Phosphate [cytosol]. Iron (III) transport via ABC system (periplasm to cytoplasm) (EC 3.6.3.30), encoded by k141_65_5 or k141_68_335 or (k141_41_92 and k141_65_5).
- ATP [cytosol] + H2O [cytosol] + Mercury charged 2 [cytosol] -> ADP [cytosol] + H+ [cytosol] + Mercury charged 2 [periplasm] + Phosphate [cytosol]. Mercury (Hg+2) ABC transporter (periplasm), encoded by k141_44_25.
- Magnesium [periplasm] -> Magnesium [cytosol]. Magnesium (+2) transport in via diffusion, encoded by k141_16_161 or k141_24_209.
- ATP [cytosol] + H2O [cytosol] + Magnesium [periplasm] -> ADP [cytosol] + H+ [cytosol] + Magnesium [cytosol] + Phosphate [cytosol]. Magnesium (Mg+2) ABC transporter (ubtake, periplasm) (EC 3.6.3.2), encoded by k141_16_161 or k141_57_42.
- Manganese [periplasm] -> Manganese [cytosol]. Manganese transport in via permease (no H+), encoded by k141_80_8.
- ATP [cytosol] + H2O [cytosol] + Manganese [periplasm] -> ADP [cytosol] + H+ [cytosol] + Manganese [cytosol] + Phosphate [cytosol]. Manganese Mn2 transport via ABC system periplasm (EC 3.6.3.35), encoded by k141_41_140 or k141_41_233 or k141_71_118 or k141_92_203 or (k141_15_53 and k141_71_118).
- H+ [periplasm] + Sodium [cytosol] -> H+ [cytosol] + Sodium [periplasm]. Sodium transport out via proton antiport (cytoplasm to periplasm), encoded by k141_24_128 or k141_24_318 or k141_47_49.
- Ammonium [periplasm] <-> Ammonium [cytosol]. Ammonia reversible transport (periplasm), spontaneous (no gene).
- O2 [periplasm] <-> O2 [cytosol]. O2 transport via diffusion (periplasm), spontaneous (no gene).
- H+ [periplasm] + Phosphate [periplasm] -> H+ [cytosol] + Phosphate [cytosol]. Phosphate reversible transport via symport (periplasm), encoded by k141_24_178.
- Phosphate [cytosol] -> Phosphate [periplasm]. Phosphate export via facillated diffusion (periplasm), encoded by k141_57_46.
- ATP [cytosol] + H2O [cytosol] + Phosphate [periplasm] -> ADP [cytosol] + H+ [cytosol] + 2 Phosphate [cytosol]. Phosphate transport via ABC system (uptake, periplasm) (EC 3.6.3.27), encoded by k141_33_23 and k141_33_24 and k141_33_25.
- ATP [cytosol] + H2O [cytosol] + Salmochelin-S4-Fe-III [periplasm] -> ADP [cytosol] + H+ [cytosol] + Phosphate [cytosol] + Salmochelin-S4-Fe-III [cytosol]. Salmochelin S4 Fe III transport via ABC system periplasm, encoded by k141_22_8 and k141_71_118.
- FADH2 + 2 Salmochelin-S4-Fe-III -> FAD + 2 Fe2+ + 4 H+ + 2 Salmochelin-S4 in the cytosol. Salmochelin S4 Fe III reduction Fe III unloading, no gene assigned.
- H+ [periplasm] + Salmochelin-S4 [periplasm] -> H+ [cytosol] + Salmochelin-S4 [extracellular space]. Salmochelin S4 transport secretion periplasm, no gene assigned.
- Selenite [extracellular space] <-> Selenite [cytosol]. Selenite transport via diffusion, cytosol, no gene assigned.
- ATP [cytosol] + H2O [cytosol] + Selenate [periplasm] -> ADP [cytosol] + H+ [cytosol] + Phosphate [cytosol] + Selenate [cytosol]. Selenatenate transport via ABC system (periplasm), encoded by k141_15_68 or k141_46_25 or k141_63_104 or k141_65_5.
- Selenate [extracellular space] <-> Selenate [cytosol]. SELt, no gene assigned.
- 2 H+ [periplasm] + Selenate [periplasm] -> 2 H+ [cytosol] + Selenate [cytosol]. Selenate transport via proton symport (periplasm), encoded by k141_63_104.
- ATP [cytosol] + H2O [cytosol] + Selenite [periplasm] -> ADP [cytosol] + H+ [cytosol] + Phosphate [cytosol] + Selenite [cytosol]. Selenite ABC transporter (periplasm), encoded by k141_63_104.
- H+ [periplasm] + Selenite [periplasm] -> H+ [cytosol] + Selenite [cytosol]. Selenite transport via proton symport (periplasm), encoded by k141_63_104.
- H+ [periplasm] + Sulfate [periplasm] -> H+ [cytosol] + Sulfate [cytosol]. Sulfate transport in via proton symport (periplasm to cytoplasm), encoded by k141_92_152.
- ATP [cytosol] + H2O [cytosol] + Sulfate [periplasm] -> ADP [cytosol] + H+ [cytosol] + Phosphate [cytosol] + Sulfate [cytosol]. Sulfate transport via ABC system (periplasm) (EC 3.6.3.25), encoded by k141_16_8 or k141_30_75 or k141_46_25 or k141_63_104 or (k141_30_75 and k141_33_24).
- ATP [cytosol] + H2O [cytosol] + Thiosulfate [periplasm] -> ADP [cytosol] + H+ [cytosol] + Phosphate [cytosol] + Thiosulfate [cytosol]. Thiosulfate transport via ABC system (periplasm) (EC 3.6.3.25), encoded by k141_16_8 or k141_46_25 or k141_63_104.
- ATP [cytosol] + Cadmium [cytosol] + H2O [cytosol] -> ADP [cytosol] + Cadmium [periplasm] + H+ [cytosol] + Phosphate [cytosol]. Cadmium (Cd+2) ABC transporter (periplasm) (EC 3.6.3.3, 3.6.3.46), encoded by k141_44_25.
- Cadmium [periplasm] -> Cadmium [cytosol]. Cadmium (+2) transport in via permease (no H+), encoded by k141_80_8.
- 2 Chloride [cytosol] + H+ [periplasm] -> 2 Chloride [periplasm] + H+ [cytosol]. Chloride transport out via proton antiport (2:1) (periplasm), encoded by k141_16_94 or k141_24_187.
- Chloride [periplasm] -> Chloride [cytosol]. Chloride ion transport in via diffusion (periplasm), no gene assigned.
- ATP [cytosol] + Co2+ [cytosol] + H2O [cytosol] -> ADP [cytosol] + Co2+ [periplasm] + H+ [cytosol] + Phosphate [cytosol]. Cobalt (Co+2) ABC transporter (periplasm), encoded by k141_44_25 or k141_65_5.
- Co2+ [periplasm] -> Co2+ [cytosol]. Cobalt transport in via permease (no H+), encoded by k141_24_209 or k141_80_8.
- ATP [cytosol] + Co2+ [periplasm] + H2O [cytosol] -> ADP [cytosol] + Co2+ [cytosol] + H+ [cytosol] + Phosphate [cytosol]. Cobalt II transport via ABC system periplasm I, encoded by k141_41_228 or k141_65_5.
- ATP [cytosol] + Copper [cytosol] + H2O [cytosol] -> ADP [cytosol] + Copper [periplasm] + H+ [cytosol] + Phosphate [cytosol]. Copper (Cu+2) ABC transporter (periplasm) (EC 3.6.3.4), encoded by k141_41_41 or k141_44_25.
- Copper [periplasm] -> Copper [cytosol]. Copper transport in via permease (no H+), encoded by k141_80_8.
- ATP [cytosol] + H2O [cytosol] + Potassium [periplasm] -> ADP [cytosol] + H+ [cytosol] + Potassium [cytosol] + Phosphate [cytosol]. Potassium ABC transporter (periplasm) (EC 3.6.3.10, 3.6.3.12), encoded by (k141_81_3 and k141_81_4) or (k141_81_3 and k141_81_4 and k141_81_5) or (k141_81_3 and k141_81_4 and k141_81_5 and k141_81_7).
- H+ [periplasm] + Potassium [cytosol] -> H+ [cytosol] + Potassium [periplasm]. Potassium transport out via proton antiport (periplasm), encoded by k141_10_47 or k141_24_128 or k141_61_15 or k141_68_160.
- H+ [periplasm] + Potassium [periplasm] -> H+ [cytosol] + Potassium [cytosol]. Potassium transport in via proton symport (periplasm), encoded by k141_24_194 or k141_24_51 or k141_61_24 or (k141_61_24 and k141_61_25).
- ATP [cytosol] + H2O [cytosol] + Nickel [cytosol] -> ADP [cytosol] + H+ [cytosol] + Nickel [periplasm] + Phosphate [cytosol]. Nickle (Ni+2) ABC transporter (periplasm) (EC 3.6.3.24), encoded by k141_44_25 or k141_95_22.
- Nickel [periplasm] -> Nickel [cytosol]. Nickel (+2) transport in via permease (no H+), encoded by k141_24_209.
- ATP [cytosol] + H2O [cytosol] + Nickel [periplasm] -> ADP [cytosol] + H+ [cytosol] + Nickel [cytosol] + Phosphate [cytosol]. Nickel transport via ABC system (uptake, periplasm) (EC 3.6.3.24), encoded by k141_65_5 or k141_71_46 or k141_92_358 or k141_95_22.
- ATP [cytosol] + H2O [cytosol] + Zinc [cytosol] -> ADP [cytosol] + H+ [cytosol] + Phosphate [cytosol] + Zinc [periplasm]. Zinc (Zn+2) ABC transporter, efflux (periplasm) (EC 3.6.3.5), encoded by k141_44_25.
- Zinc [periplasm] -> Zinc [cytosol]. Zinc transport in via permease (no H+), encoded by k141_80_8.
- ATP [cytosol] + H2O [cytosol] + Zinc [periplasm] -> ADP [cytosol] + H+ [cytosol] + Phosphate [cytosol] + Zinc [cytosol]. Zinc (Zn+2) transport via ABC system (periplasm) (EC 3.6.3.5), encoded by k141_41_140 or k141_92_203 or (k141_15_53 and k141_92_203).

Genes: k141_92_11, k141_44_25, k141_80_8, k141_16_94, k141_24_187, k141_65_5, k141_24_209, k141_41_41, k141_44_2, k141_41_228, k141_22_8, k141_71_118, k141_9_35, k141_30_38, k141_15_53, k141_68_38, k141_22_7, k141_68_335, k141_41_92, k141_81_3, k141_81_4, k141_81_5, k141_81_7, k141_24_194, k141_24_51, k141_61_24, k141_61_25, k141_10_47, k141_24_128, k141_61_15, k141_68_160, k141_16_161, k141_57_42, k141_41_140, k141_41_233, k141_92_203, k141_24_318, k141_47_49, k141_95_22, k141_71_46, k141_92_358, k141_24_178, k141_57_46, k141_33_23, k141_33_24, k141_33_25, k141_15_68, k141_46_25, k141_63_104, k141_92_152, k141_16_8, k141_30_75